Murein Biosynthesis in an organism or community that the file does not name
Subsystem of L_lactis_fbc_delGLNS_delGLUSx_delGLUSy (behzadk/ParaGEM), a genome-scale metabolic model of an organism or community that the file does not name. It holds 3 reactions and 3 genes.
The model file names no subsystems; reactions are grouped by the subsystem or pathway that their identifiers have in BiGG, VMH, KEGG or MetaCyc, so a group may be only a fragment of its pathway.

1. Murein D,D-carboxypeptidase (murein5p3p) (periplasm) (MDDCP5pp), EC 3.4.16.4
   H2O + Two linked disacharide pentapeptide and tripeptide murein units (uncrosslinked, middle of chain) → D-Alanine + Two linked disacharide tetrapeptide and tripeptide murein units (uncrosslinked, middle of chain)  (periplasm)

2. Murein polymerizing transglycosylase (MPTG)
   2 Undecaprenyl-diphospho-N-acetylmuramoyl-(N-acetylglucosamine)-L-ala-D-glu-meso-2,6-diaminopimeloyl-D-ala-D-ala [cytosol] → 2 H+ [cytosol] + 2 Undecaprenyl diphosphate [cytosol] + Two linked disacharide pentapeptide murein units (uncrosslinked, middle of chain) [periplasm]
   Genes: AAK04965_1 or AAK06206_1

3. Murein crosslinking transpeptidase 1B:(A2pm->A2pm) (periplasm) (MCTP1Bpp)
   Two linked disacharide pentapeptide murein units (uncrosslinked, middle of chain) → D-Alanyl-D-alanine + Two disacharide linked murein units, pentapeptide corsslinked tripeptide (A2pm->A2pm) (middle of chain)  (periplasm)
   Genes: AAK04437_1 or AAK06206_1

Genes: AAK04437_1, AAK06206_1, AAK04965_1